Pentose phosphate pathway in Prochlorococcus marinus subsp. pastoris str. CCMP1986
Subsystem of Model Exported from COBRA Toolbox (segrelab/Prochlorococcus_Model), a genome-scale metabolic model of Prochlorococcus marinus subsp. pastoris str. CCMP1986. It holds 11 reactions and 10 genes.

- 2-Dehydro-3-deoxy-6-phospho-D-gluconate <-> Pyruvate + D-Glyceraldehyde 3-phosphate in the cytoplasm. KDPG aldolase, encoded by COBRAProtein90 [PMM0225].
- Acetaldehyde + D-Glyceraldehyde 3-phosphate -> 2-Deoxy-D-ribose 5-phosphate in the cytoplasm. 2-deoxy-D-ribose-5-phosphate acetaldehyde-lyase, encoded by COBRAProtein155 [PMM0399].
- ADP + 2-Deoxy-D-ribose 5-phosphate -> ATP + Deoxyribose in the cytoplasm. ribokinase, encoded by COBRAProtein366 [PMM1044].
- D-Glyceraldehyde 3-phosphate + Sedoheptulose 7-phosphate <-> D-Fructose 6-phosphate + D-Erythrose 4-phosphate in the cytoplasm. sedoheptulose-7-phosphate:D-glyceraldehyde-3-phosphate glyceronetransferase, encoded by COBRAProtein198 [PMM0519].
- ATP + D-Ribose <-> ADP + D-Ribose 5-phosphate in the cytoplasm. ATP:D-ribose 5-phosphotransferase, encoded by COBRAProtein366 [PMM1044].
- ATP + D-Ribose 5-phosphate <-> AMP + 5-Phospho-alpha-D-ribose 1-diphosphate in the cytoplasm. ATP:D-ribose-5-phosphate diphosphotransferase, encoded by COBRAProtein378 [PMM1080].
- alpha-D-Ribose 1-phosphate <-> D-Ribose 5-phosphate in the cytoplasm. D-Ribose 1,5-phosphomutase, encoded by COBRAProtein22 [PMM0076] and COBRAProtein112 [PMM0278].
- NADP+ + D-Glucose 6-phosphate <-> NADPH + H+ + D-Glucono-1_5-lactone 6-phosphate in the cytoplasm. beta-D-Glucose-6-phosphate:NADP+ 1-oxoreductase, encoded by COBRAProtein376 [PMM1074] and COBRAProtein285 [PMM0771].
- H2O + D-Glucono-1_5-lactone 6-phosphate -> 6-Phospho-D-gluconate in the cytoplasm. 6-Phospho-D-glucono-1,5-lactone lactonohydrolase, encoded by COBRAProtein285 [PMM0771].
- NADP+ + 6-Phospho-D-gluconate -> NADPH + CO2 + H+ + D-Ribulose 5-phosphate in the cytoplasm. 6-phospho-D-gluconate:NADP+ 2-oxidoreductase, encoded by COBRAProtein284 [PMM0770].
- Orthophosphate + alpha-D-Ribose 1-phosphate <-> H2O + D-Ribose 1,5-bisphosphate in the cytoplasm. Ribose 1-phosphokinase, no gene assigned.

Genes: COBRAProtein90, COBRAProtein378, COBRAProtein366, COBRAProtein22, COBRAProtein112, COBRAProtein155, COBRAProtein284, COBRAProtein198, COBRAProtein285, COBRAProtein376